Intracellular demand in an organism or community that the file does not name
Subsystem of C_reinhardtii_iCre1355_auto (ankueken/network_reduction_by_balanced_complexes), a genome-scale metabolic model of an organism or community that the file does not name. It holds 16 reactions.
The model file names no subsystems; reactions are grouped by the subsystem or pathway that their identifiers have in BiGG, VMH, KEGG or MetaCyc, so a group may be only a fragment of its pathway.

Boundary reactions, mitochondrion, leaves the system: (R)-3-Hydroxybutanoate; L-Glutamate 5-semialdehyde; Sodium; Ureidoglycine; (-)-Ureidoglycolate.

Boundary reactions, peroxisome, leaves the system: (R)-3-Hydroxybutanoate; Sodium.

Boundary reactions, cytosol, leaves the system: Homocarnosine; 5'-Deoxyadenosine.

Boundary reactions, chloroplast, leaves the system: Isocitrate; Sodium; Nitric oxide; Photon (608 to 666 nm, orange/red).

Boundary reactions, thylakoid lumen, leaves the system: O2 (Dummy metabolite to resolve Type IV path); Photon (659 to 684 nm, red); Photon (662 to 691 nm, red).